Path2Models BMID000000140715: Ascorbate and aldarate metabolism
Organism: Mobiluncus curtisii (strain ATCC 43063 / DSM 2711 / V125)
1 reaction and 2 genes.
The model assigns no subsystems; reactions are grouped by the KEGG pathway of their KEGG reaction, so a group may be only a fragment of its pathway. Arrows are two-way because the pipeline did not curate directions.

- H2O + UDP-D-glucose(2-) + 2 NAD(+) <=> 3 H(+) + 2 NADH(2-) + UDP-alpha-D-glucuronate(3-) in the intracellular. UDP-glucose:NAD+ 6-oxidoreductase (EC 1.1.1.22), encoded by MetaCyc_GH17_1086_MONOMER or MetaCyc_GH17_1093_MONOMER. KEGG R00286.

Genes: MetaCyc_GH17_1086_MONOMER, MetaCyc_GH17_1093_MONOMER